1382923.3 (emmamglass/Bacterial_Pathogens_GENRE_Database): Purine metabolism
Organism: Helicobacter pylori oki154
62 reactions and 57 genes.
The model file names no subsystems; reactions are grouped by the subsystem or pathway that their identifiers have in BiGG, VMH, KEGG or MetaCyc, so a group may be only a fragment of its pathway.
Gene identifiers with a prefix, such as hpye:HPOKI154_03455, appear to be sequence matches in KEGG and can belong to other species.

1. 2'-Deoxyguanosine 5'-diphosphate:oxidized-thioredoxin (rxn30429_c), EC 1.17.4.1
   GDP + trdrd <-> dGDP + H2O + trdox  (cytosol)
   Genes: hpye:HPOKI154_03455 or hpyd:HPOKI128_05135

2. Dgmp Phosphotransferase (rxn32939_c), EC 2.7.4.12, 2.7.4.8
   ATP + H+ + dGMP <-> ADP + dGDP  (cytosol)
   Genes: hpp:HPP12_0318

3. Dgdp Phosphotransferase (rxn33383_c), EC 2.7.4.6
   ATP + dGDP <-> ADP + dGTP  (cytosol)
   Genes: hpye:HPOKI154_01065

4. 2'-Deoxyadenosine 5'-diphosphate:oxidized-thioredoxin (rxn30428_c), EC 1.17.4.1
   ADP + trdrd <-> dADP + H2O + trdox  (cytosol)
   Genes: hpye:HPOKI154_03455 or hpyd:HPOKI128_05135

5. Dadp Phosphotransferase (rxn31847_c), EC 2.7.4.6
   ATP + dADP <-> ADP + dATP  (cytosol)
   Genes: hpye:HPOKI154_01065

6. Atp:Damp Phosphotransferase (rxn32473_c), EC 2.7.4.11, 2.7.4.3
   ATP + H+ + dAMP <-> ADP + dADP  (cytosol)
   Genes: hpyd:HPOKI128_02945

7. Sulfate Adenylyltransferase (rxn33490_c), EC 2.7.7.4
   APS + PPi -> Sulfate + ATP  (cytosol)
   Genes: ccoi:YSU_00810 or bra:BRADO1063 or ahu:A6A40_03165 or brk:CWS35_01960 or fla:SY85_11130 or pmob:HG718_01310

8. Deoxyadenosine 5'-Triphosphate:Dna Deoxynucleotidyltransferase (Dna-Directed) (rxn05816_c), EC 2.7.7.7
   PPi -> dATP  (cytosol)
   Genes: hpye:HPOKI154_07300 or rgn:RGna_12450 or hpye:HPOKI154_02725 or ncn:BZZ01_21415 or sta:STHERM_c22350 or hpye:HPOKI154_02235 or hpye:HPOKI154_06195 or got:AXE85_05415 or hpye:HPOKI154_07760 or rub:GBA63_16850 or hpye:HPOKI154_03640 or hpye:HPOKI154_06305 or hpye:HPOKI154_07355

9. Deoxyguanosine 5'-Triphosphate:Dna Deoxynucleotidyltransferase (Dna-Directed) (rxn05817_c), EC 2.7.7.7
   PPi -> dGTP  (cytosol)
   Genes: hpye:HPOKI154_07300 or rgn:RGna_12450 or hpye:HPOKI154_02725 or ncn:BZZ01_21415 or sta:STHERM_c22350 or hpye:HPOKI154_02235 or hpye:HPOKI154_06195 or got:AXE85_05415 or hpye:HPOKI154_07760 or rub:GBA63_16850 or hpye:HPOKI154_03640 or hpye:HPOKI154_06305 or hpye:HPOKI154_07355

10. AMP polynucleotidylexotransferase (rxn38266_c), EC 2.7.7.19, 2.7.7.48, 2.7.7.6
   PPi -> ATP  (cytosol)
   Genes: hpye:HPOKI154_06545 or hpye:HPOKI154_06000 or heo:C694_03985

11. Gtp:Rna Guanylyltransferase (Dna-Directed) (rxn05846_c), EC 2.7.7.48, 2.7.7.6
   PPi -> GTP  (cytosol)
   Genes: hpye:HPOKI154_06545 or hpye:HPOKI154_06000 or heo:C694_03985

12. Adenylylsulfate Kinase (rxn27688_c), EC 2.7.1.25
   ATP + APS <-> 3-phosphoadenylylsulfate + ADP + H+  (cytosol)
   Genes: bra:BRADO1063 or ahu:A6A40_03165 or brk:CWS35_01960 or pmob:HG718_01310

13. 3.6.4.9-RXN (rxn38233_c), EC 3.6.1.15, 3.6.1.3, 3.6.1.5
   H2O + ATP -> ADP + Phosphate + H+  (cytosol)
   Genes: abt:ABED_0456 or hpye:HPOKI154_01985 or mmet:MCMEM_1767 or hpye:HPOKI154_07530

14. APS:ATP adenylyltransferase (rxn35431_c), EC 2.7.7.53
   ATP + APS -> AppppA + Sulfate + H+  (cytosol)
   Genes: trl:A3L10_05800 or hpye:HPOKI154_03760

15. ADP:ATP adenylyltransferase (rxn35428_c), EC 2.7.7.53
   ATP + ADP -> Phosphate + H+ + AppppA  (cytosol)
   Genes: trl:A3L10_05800 or hpye:HPOKI154_03760

16. Deoxyguanosine:orthophosphate ribosyltransferase (rxn01446_c), EC 2.4.2.1, 2.4.2.4
   Guanine + deoxyribose-1-phosphate -> Deoxyguanosine + Phosphate  (cytosol)
   Genes: grl:LPB144_01320 or hpu:HPCU_05995

17. Deoxyinosine:orthophosphate ribosyltransferase (rxn01985_c), EC 2.4.2.1, 2.4.2.4
   HYXN + deoxyribose-1-phosphate -> Deoxyinosine + Phosphate  (cytosol)
   Genes: grl:LPB144_01320 or hpu:HPCU_05995

18. Polyribonucleotide:Phosphate Guanylyltransferase (rxn05844_c), EC 2.7.7.8
   Phosphate -> GDP  (cytosol)
   Genes: hpye:HPOKI154_06115

19. Polyribonucleotide:Phosphate Adenylyltransferase (rxn05842_c), EC 2.7.7.8
   Phosphate -> ADP  (cytosol)
   Genes: hpye:HPOKI154_06115

20. Allantoinase (rxn19141_c), EC 3.5.2.5
   (S)-(+)-allantoin + H2O -> Allantoate + H+  (cytosol)
   Genes: elq:Ga0102493_11601

21. Adenylate Cyclase, Nucleus (rxn35429_c), EC 4.6.1.1
   ATP -> cAMP + PPi + H+  (cytosol)
   Genes: oni:Osc7112_4342 or lep:Lepto7376_4199

22. Adenosine 3',5'-Phosphate 5'-Nucleotidohydrolase, Nucleus (rxn35432_c), EC 3.1.4.17, 3.1.4.53
   H2O + cAMP -> AMP + H+  (cytosol)
   Genes: nga:Ngar_c25140

23. Guanylate Cyclase, Nucleus (rxn35443_c), EC 4.6.1.1, 4.6.1.2
   GTP -> cGMP + PPi + H+  (cytosol)
   Genes: oni:Osc7112_4342 or lep:Lepto7376_4199

24. Adp-Ribose Pyrophosphatase (rxn28560_c), EC 3.6.1.-, 3.6.1.13, 3.6.1.21
   ADPribose + H2O -> ribose-5-phosphate + AMP + 2 H+  (cytosol)
   Genes: ndo:DDD_3093

25. 5'-Nucleotidase (rxn31973_c), EC 3.1.3.5
   H2O + AMP -> Phosphate + Adenosine  (cytosol)
   Genes: tnr:Thena_1171 or hpye:HPOKI154_04725

26. Purine Nucleoside Phosphorylase (rxn30188_c), EC 2.4.2.1
   Adenosine + Phosphate <-> Adenine + Ribose 1-phosphate  (cytosol)
   Genes: grl:LPB144_01320 or hpu:HPCU_05995

27. Deoxyadenosine:orthophosphate ribosyltransferase (rxn01859_c), EC 2.4.2.1
   Adenine + deoxyribose-1-phosphate -> Deoxyadenosine + Phosphate  (cytosol)
   Genes: grl:LPB144_01320 or hpu:HPCU_05995

28. ADENPRIBOSYLTRAN-RXN (rxn38024_c), EC 2.4.2.7, 2.4.2.8
   PRPP + Adenine -> PPi + AMP + H+  (cytosol)
   Genes: hpye:HPOKI154_02935 or syf:Synpcc7942_2454

29. Inosine:Phosphate Alpha-D-Ribosyltransferase (rxn01358_c), EC 2.4.2.1, 2.4.2.15
   HYXN + Ribose 1-phosphate -> Inosine + Phosphate  (cytosol)
   Genes: grl:LPB144_01320 or hpu:HPCU_05995

30. 5'-AMP nucleotidase (rxn30907_c), EC 3.1.3.5, 3.1.3.99
   IMP + H2O <-> Phosphate + Inosine  (cytosol)
   Genes: tnr:Thena_1171 or hpye:HPOKI154_04725

31. Xanthosine:Orthophosphate Ribosyltransferase (rxn33382_c), EC 2.4.2.-, 2.4.2.1
   XAN + Ribose 1-phosphate -> Xanthosine + Phosphate  (cytosol)
   Genes: grl:LPB144_01320 or hpu:HPCU_05995

32. Purine Nucleoside Phosphorylase (rxn30189_c), EC 2.4.2.1, 2.4.2.15
   Guanine + Ribose 1-phosphate -> Guanosine + Phosphate  (cytosol)
   Genes: grl:LPB144_01320 or hpu:HPCU_05995

33. 5'-AMP nucleotidase (rxn30908_c), EC 3.1.3.5
   H2O + GMP <-> Phosphate + Guanosine  (cytosol)
   Genes: tnr:Thena_1171 or hpye:HPOKI154_04725

34. 2'-Deoxyguanosine 5'-monophosphate phosphohydrolase (rxn32378_c), EC 3.1.3.5
   dGMP + H2O -> Phosphate + Deoxyguanosine  (cytosol)
   Genes: tnr:Thena_1171 or hsd:SD1D_2073 or hpye:HPOKI154_04725

35. 2'-Deoxyadenosine 5'-monophosphate phosphohydrolase (rxn33474_c), EC 3.1.3.5
   dAMP + H2O -> Phosphate + Deoxyadenosine  (cytosol)
   Genes: tnr:Thena_1171 or hsd:SD1D_2073 or hpye:HPOKI154_04725

36. 6-N-(1,2-Dicarboxyethyl)Amp Amp-Lyase (rxn35698_c), EC 4.3.2.2
   SAICAR <-> AICAR + Fumarate  (cytosol)
   Genes: hpye:HPOKI154_05540

37. 6-N-(1,2-dicarboxyethyl)AMP AMP-lyase (rxn27708_c), EC 4.3.2.2
   Adenylosuccinate <-> AMP + Fumarate  (cytosol)
   Genes: hpye:HPOKI154_05540

38. 10-Formyltetrahydrofolate:5'-phosphoribosyl-5-amino-4- (rxn27692_c), EC 2.1.2.3
   10-Formyltetrahydrofolate + AICAR <-> Tetrahydrofolate + FAICAR  (cytosol)

39. IMP 1,2-hydrolase (decyclizing) (rxn00832_c), EC 2.1.2.3, 3.5.4.10
   FAICAR -> H2O + IMP  (cytosol)

40. IMP dehydrogenase (rxn27944_c), EC 1.1.1.205
   H2O + NAD + IMP <-> NADH + H+ + XMP  (cytosol)
   Genes: hpye:HPOKI154_04240

41. Gmp Synthetase (rxn27919_c), EC 6.3.4.1, 6.3.5.2
   XMP + ATP + NH3 -> GMP + PPi + AMP + 3 H+  (cytosol)
   Genes: hpye:HPOKI154_05185

42. Guanylate Kinase (rxn32176_c), EC 2.7.4.8
   ATP + H+ + GMP <-> ADP + GDP  (cytosol)
   Genes: hpp:HPP12_0318

43. Inosine-5'-Phosphate:Nadp+ Oxidoreductase (Aminating) (rxn00837_c), EC 1.6.6.8, 1.7.1.7
   NADPH + 2 H+ + GMP -> NADP + NH3 + IMP  (cytosol)
   Genes: hpye:HPOKI154_04365

44. ADENYLOSUCCINATE-SYNTHASE-RXN (rxn27686_c), EC 6.3.4.4
   GTP + L-Aspartate + IMP -> Phosphate + GDP + 2 H+ + Adenylosuccinate  (cytosol)
   Genes: hpye:HPOKI154_01400

45. GMP synthase (rxn38134_c), EC 6.3.5.2
   H2O + ATP + L-Glutamine + XMP -> PPi + AMP + L-Glutamate + 3 H+ + GMP  (cytosol)
   Genes: hpye:HPOKI154_05185

46. Xanthosine 5'-Phosphate Phosphohydrolase (rxn33762_c), EC 3.1.3.5
   H2O + XMP -> Phosphate + Xanthosine  (cytosol)
   Genes: tnr:Thena_1171 or hpye:HPOKI154_04725

47. 2',3'-Cyclic GMP 3'-nucleotidohydrolase (rxn19339_c), EC 3.1.4.16
   2',3'-Cyclic GMP + H2O <-> Gp + H+  (cytosol)
   Genes: hpye:HPOKI154_00605 or hpye:HPOKI154_06240

48. 3'-nucleotidase (GMP) (rxn17765_c), EC 3.1.3.6
   H2O + Gp -> Phosphate + Guanosine  (cytosol)
   Genes: hpye:HPOKI154_00605 or hpye:HPOKI154_06240

49. 2',3'-Cyclic AMP 3'-nucleotidohydrolase (rxn19338_c), EC 3.1.4.16
   2',3'-Cyclic AMP + H2O <-> 3'-AMP + H+  (cytosol)
   Genes: hpye:HPOKI154_00605 or hpye:HPOKI154_06240

50. 3'-Adenosine monophosphate phosphohydrolase (rxn17763_c), EC 3.1.3.6
   H2O + 3'-AMP -> Phosphate + Adenosine  (cytosol)
   Genes: hpye:HPOKI154_00605 or hpye:HPOKI154_06240

51. Diphosphate 5-Phospho-Alpha-D-Ribosyltransferase (rxn32386_c), EC 2.4.2.22, 2.4.2.7, 2.4.2.8
   PRPP + Guanine -> PPi + H+ + GMP  (cytosol)
   Genes: hpye:HPOKI154_02935 or hpye:HPOKI154_03730 or syf:Synpcc7942_2454

52. 1-(5'-Phosphoribosyl)-5-Amino-4-Imidazolecarboxamide:Pyrophosphate Phosphoribosyltransferase (rxn03039_c), EC 2.4.2.7
   5-Amino-4-imidazolecarboxyamide + PRPP -> AICAR + PPi + H+  (cytosol)
   Genes: hpye:HPOKI154_02935 or syf:Synpcc7942_2454

53. ATP:IDP phosphotransferase (rxn33573_c), EC 2.7.4.6
   IDP + ATP <-> ITP + ADP  (cytosol)
   Genes: hpye:HPOKI154_01065

54. ATP:ADP phosphatransferase (rxn14393_c)
   ->
   Genes: hpye:HPOKI154_01065 Closed in the default model.

55. Gdp Phosphotransferase (rxn33024_c), EC 2.7.4.6
   ATP + GDP <-> ADP + GTP  (cytosol)
   Genes: hpye:HPOKI154_01065

56. Atp:Didp Phosphotransferase (rxn02517_c), EC 2.7.4.6
   dIDP + ATP <-> dITP + ADP  (cytosol)
   Genes: hpye:HPOKI154_01065

57. Xmp:Pyrophosphate Phosphoribosyltransferase (rxn33365_c), EC 2.4.2.22, 2.4.2.8
   PRPP + XAN -> PPi + H+ + XMP  (cytosol)
   Genes: hpye:HPOKI154_03730

58. Gtp Diphosphokinase (rxn33193_c), EC 2.7.6.5
   ATP + GTP <-> Guanosine 5'-triphosphate,3'-diphosphate + AMP + 2 H+  (cytosol)
   Genes: hpye:HPOKI154_03945

59. Guanosine-5'-Triphosphate,3'-Diphosphate Pyrophosphatase (rxn33412_c), EC 3.6.1.11, 3.6.1.40
   H2O + Guanosine 5'-triphosphate,3'-diphosphate -> Phosphate + H+ + Guanosine 3',5'-bis(diphosphate)  (cytosol)
   Genes: hpye:HPOKI154_01515

60. Guanosine-3',5'-bis(diphosphate) 3'-pyrophosphohydrolase (rxn33062_c), EC 3.1.7.2
   Guanosine 3',5'-bis(diphosphate) + H2O -> PPi + GDP  (cytosol)
   Genes: hpye:HPOKI154_03945

61. Adenylokinase (rxn27685_c), EC 2.7.4.3
   ATP + AMP + H+ <-> 2 ADP  (cytosol)
   Genes: hpyd:HPOKI128_02945

62. Phosphoribosylglycinamide Synthetase (rxn27916_c), EC 6.3.4.13
   5-Phosphoribosylamine + ATP + Glycine -> GAR + ADP + Phosphate + H+  (cytosol)
   Genes: hpye:HPOKI154_06135

Genes: hpye:HPOKI154_03455, hpyd:HPOKI128_05135, ccoi:YSU_00810, bra:BRADO1063, ahu:A6A40_03165, brk:CWS35_01960, fla:SY85_11130, pmob:HG718_01310, hpye:HPOKI154_07300, rgn:RGna_12450, hpye:HPOKI154_02725, ncn:BZZ01_21415, sta:STHERM_c22350, hpye:HPOKI154_02235, hpye:HPOKI154_06195, got:AXE85_05415, hpye:HPOKI154_07760, rub:GBA63_16850, hpye:HPOKI154_03640, hpye:HPOKI154_06305, hpye:HPOKI154_07355, hpye:HPOKI154_06545, hpye:HPOKI154_06000, heo:C694_03985, abt:ABED_0456, hpye:HPOKI154_01985, mmet:MCMEM_1767, hpye:HPOKI154_07530, hpye:HPOKI154_05185, trl:A3L10_05800, hpye:HPOKI154_03760, grl:LPB144_01320, hpu:HPCU_05995, hpye:HPOKI154_06115, elq:Ga0102493_11601, oni:Osc7112_4342, lep:Lepto7376_4199, ndo:DDD_3093, tnr:Thena_1171, hpye:HPOKI154_04725, hsd:SD1D_2073, hpp:HPP12_0318, hpye:HPOKI154_05540, hpye:HPOKI154_00605, hpye:HPOKI154_06240, hpye:HPOKI154_02935, syf:Synpcc7942_2454, hpye:HPOKI154_03730, hpye:HPOKI154_04240, hpye:HPOKI154_01400, hpye:HPOKI154_01065, hpye:HPOKI154_03945, hpyd:HPOKI128_02945, hpye:HPOKI154_04365, nga:Ngar_c25140, hpye:HPOKI154_06135, hpye:HPOKI154_01515